Pentose phosphate pathway in an organism or community that the file does not name
Subsystem of SRR9205540.asm1 (Gibbons-Lab/2021_microbiome_course_data), a genome-scale metabolic model of an organism or community that the file does not name. It holds 12 reactions and 10 genes.
The model file names no subsystems; reactions are grouped by the subsystem or pathway that their identifiers have in BiGG, VMH, KEGG or MetaCyc, so a group may be only a fragment of its pathway.

1. Glucose 6-phosphate dehydrogenase, EC 1.1.1.363, 1.1.1.49
   D-Glucose 6-phosphate + NADP+ ⇌ 6-phospho-D-glucono-1,5-lactone + H+ + NADPH  (cytosol)
   Rhea 15841, 15842; KEGG R00835; MetaNetX MNXR99907

2. 6-phosphogluconolactonase, EC 3.1.1.31
   6-phospho-D-glucono-1,5-lactone + H2O → 6-Phospho-D-gluconate + H+  (cytosol)
   Genes: k141_58_56
   Rhea 12556, 12557; KEGG R02035; MetaNetX MNXR102539

3. 6-phosphogluconate dehydratase, EC 4.2.1.12
   6-Phospho-D-gluconate → 2-Dehydro-3-deoxy-D-gluconate 6-phosphate + H2O  (cytosol)
   Genes: k141_15_31
   Rhea 17277, 17278; KEGG R02036; MetaNetX MNXR97898

4. 2-dehydro-3-deoxy-phosphogluconate aldolase, EC 4.1.2.14, 4.1.2.55
   2-Dehydro-3-deoxy-D-gluconate 6-phosphate → Glyceraldehyde 3-phosphate + Pyruvate  (cytosol)
   Rhea 17089, 17090; KEGG R05605; MetaNetX MNXR97897

5. Transaldolase, EC 2.2.1.2
   Glyceraldehyde 3-phosphate + Sedoheptulose 7-phosphate ⇌ D-Erythrose 4-phosphate + D-Fructose 6-phosphate  (cytosol)
   Genes: k141_36_1
   Rhea 17053, 17054; KEGG R01827; MetaNetX MNXR104715

6. Sedoheptulose 1,7-bisphosphate D-glyceraldehyde-3-phosphate-lyase, EC 4.1.2.13
   Sedoheptulose 1,7-bisphosphate ⇌ Dihydroxyacetone phosphate + D-Erythrose 4-phosphate  (cytosol)
   Genes: k141_44_213
   Rhea 30167, 30168; KEGG R01829; MetaNetX MNXR99461

7. Transketolase, EC 2.2.1.1
   D-Erythrose 4-phosphate + D-Xylulose 5-phosphate ⇌ D-Fructose 6-phosphate + Glyceraldehyde 3-phosphate  (cytosol)
   Genes: k141_27_40
   Rhea 27626, 27627; KEGG R01830; MetaNetX MNXR104869

8. Transketolase, EC 2.2.1.1
   Alpha-D-Ribose 5-phosphate + D-Xylulose 5-phosphate ⇌ Glyceraldehyde 3-phosphate + Sedoheptulose 7-phosphate  (cytosol)
   Genes: k141_27_40
   MetaNetX MNXR104868

9. Phosphofructokinase (s7p), EC 2.7.1.11
   ATP + Sedoheptulose 7-phosphate → ADP + H+ + Sedoheptulose 1,7-bisphosphate  (cytosol)
   Genes: k141_19_118 or k141_32_144
   Rhea 31443, 31444; KEGG R01843; MetaNetX MNXR102510

10. Glucose 6 phosphate isomerase, EC 5.1.3.15, 5.3.1.9
   D-Glucose 6-phosphate ⇌ Beta D glucose 6 phosphate  (cytosol)
   Genes: k141_19_221
   MetaNetX MNXR99909

11. Ribose-5-phosphate isomerase, EC 5.3.1.6
   Alpha-D-Ribose 5-phosphate ⇌ D-Ribulose 5-phosphate  (cytosol)
   Genes: k141_68_46
   MetaNetX MNXR104084

12. Ribulose 5-phosphate 3-epimerase, EC 5.1.3.1
   D-Ribulose 5-phosphate ⇌ D-Xylulose 5-phosphate  (cytosol)
   Genes: k141_68_17
   Rhea 13677, 13678; KEGG R01529; MetaNetX MNXR104083

Genes: k141_15_31, k141_44_213, k141_19_221, k141_19_118, k141_32_144, k141_58_56, k141_68_17, k141_68_46, k141_36_1, k141_27_40